One subsystem of bin23.mdl (vicru93/Community-scale-metabolic-modelling-in-AD), a genome-scale metabolic model of an organism or community that the file does not name: 47 reactions and 37 genes.
The model file names no subsystems; reactions are grouped by the subsystem or pathway that their identifiers have in BiGG, VMH, KEGG or MetaCyc, so a group may be only a fragment of its pathway.

1. ATP:CMP phosphotransferase, EC 2.7.4.25, 2.7.4.14
   ATP + CMP + H+ <=> ADP + CDP  (cytosol)
   Genes: PetrimonasSp_IBARAKI.CDS.2151_mRNA and PetrimonasSp_IBARAKI.CDS.2151

2. ATP:CDP phosphotransferase, EC 2.7.4.6
   ATP + CDP <=> ADP + CTP  (cytosol)
   Genes: PetrimonasSp_IBARAKI.CDS.1438 and PetrimonasSp_IBARAKI.CDS.1438_mRNA and PetrimonasSp_IBARAKI.CDS.884 and PetrimonasSp_IBARAKI.CDS.884_mRNA

3. 2'-Deoxyuridine 5'-triphosphate:oxydized-thioredoxin 2'-oxidoreductase, EC 1.17.4.2
   CTP + trdrd => H2O + dCTP + trdox  (cytosol)
   Genes: PetrimonasSp_IBARAKI.CDS.1425 and PetrimonasSp_IBARAKI.CDS.1425_mRNA

4. ATP:dCDP phosphotransferase, EC 2.7.4.6
   ATP + dCDP <=> ADP + dCTP  (cytosol)
   Genes: PetrimonasSp_IBARAKI.CDS.1438 and PetrimonasSp_IBARAKI.CDS.1438_mRNA and PetrimonasSp_IBARAKI.CDS.884 and PetrimonasSp_IBARAKI.CDS.884_mRNA

5. dCTP:cytidine 5'-phosphotransferase, EC 2.7.1.48
   dCTP + Cytidine <=> CMP + H+ + dCDP  (cytosol)
   Genes: (PetrimonasSp_IBARAKI.CDS.1765 and PetrimonasSp_IBARAKI.CDS.1765_mRNA) or (PetrimonasSp_IBARAKI.CDS.1122_mRNA and PetrimonasSp_IBARAKI.CDS.1122)

6. ATP:dCMP phosphotransferase, EC 2.7.4.25, 2.7.4.14
   ATP + H+ + dCMP <=> ADP + dCDP  (cytosol)
   Genes: PetrimonasSp_IBARAKI.CDS.2151_mRNA and PetrimonasSp_IBARAKI.CDS.2151

7. dCTP:uridine 5'-phosphotransferase, EC 2.7.1.48
   Uridine + dCTP <=> H+ + UMP + dCDP  (cytosol)
   Genes: (PetrimonasSp_IBARAKI.CDS.1765 and PetrimonasSp_IBARAKI.CDS.1765_mRNA) or (PetrimonasSp_IBARAKI.CDS.1122_mRNA and PetrimonasSp_IBARAKI.CDS.1122)

8. dATP:uridine 5'-phosphotransferase, EC 2.7.1.48
   dATP + Uridine <=> H+ + UMP + dADP  (cytosol)
   Genes: (PetrimonasSp_IBARAKI.CDS.1765 and PetrimonasSp_IBARAKI.CDS.1765_mRNA) or (PetrimonasSp_IBARAKI.CDS.1122_mRNA and PetrimonasSp_IBARAKI.CDS.1122)

9. Uridine 5'-monophosphate phosphohydrolase, EC 3.1.3.5
   H2O + UMP => Phosphate + Uridine  (cytosol)
   Genes: (PetrimonasSp_IBARAKI.CDS.1948 and PetrimonasSp_IBARAKI.CDS.1948_mRNA) or (PetrimonasSp_IBARAKI.CDS.2305_mRNA and PetrimonasSp_IBARAKI.CDS.2305)

10. dTTP:uridine 5'-phosphotransferase, EC 2.7.1.48
   Uridine + TTP => H+ + UMP + dTDP  (cytosol)
   Genes: (PetrimonasSp_IBARAKI.CDS.1765 and PetrimonasSp_IBARAKI.CDS.1765_mRNA) or (PetrimonasSp_IBARAKI.CDS.1122_mRNA and PetrimonasSp_IBARAKI.CDS.1122)

11. dGTP:uridine 5'-phosphotransferase, EC 2.7.1.48
   dGTP + Uridine <=> H+ + UMP + dGDP  (cytosol)
   Genes: (PetrimonasSp_IBARAKI.CDS.1765 and PetrimonasSp_IBARAKI.CDS.1765_mRNA) or (PetrimonasSp_IBARAKI.CDS.1122_mRNA and PetrimonasSp_IBARAKI.CDS.1122)

12. dUTP:uridine 5'-phosphotransferase, EC 2.7.1.48
   Uridine + dUTP <=> H+ + UMP + dUDP  (cytosol)
   Genes: (PetrimonasSp_IBARAKI.CDS.1765 and PetrimonasSp_IBARAKI.CDS.1765_mRNA) or (PetrimonasSp_IBARAKI.CDS.1122_mRNA and PetrimonasSp_IBARAKI.CDS.1122)

13. ITP:uridine 5'-phosphotransferase, EC 2.7.1.48
   ITP + Uridine <=> H+ + IDP + UMP  (cytosol)
   Genes: PetrimonasSp_IBARAKI.CDS.1765 and PetrimonasSp_IBARAKI.CDS.1765_mRNA

14. ITP:cytidine 5'-phosphotransferase, EC 2.7.1.48
   ITP + Cytidine <=> CMP + H+ + IDP  (cytosol)
   Genes: PetrimonasSp_IBARAKI.CDS.1765 and PetrimonasSp_IBARAKI.CDS.1765_mRNA

15. dUTP:cytidine 5'-phosphotransferase, EC 2.7.1.48
   dUTP + Cytidine <=> CMP + H+ + dUDP  (cytosol)
   Genes: (PetrimonasSp_IBARAKI.CDS.1765 and PetrimonasSp_IBARAKI.CDS.1765_mRNA) or (PetrimonasSp_IBARAKI.CDS.1122_mRNA and PetrimonasSp_IBARAKI.CDS.1122)

16. ATP:dUDP phosphotransferase, EC 2.7.4.6
   ATP + dUDP <=> ADP + dUTP  (cytosol)
   Genes: PetrimonasSp_IBARAKI.CDS.1438 and PetrimonasSp_IBARAKI.CDS.1438_mRNA and PetrimonasSp_IBARAKI.CDS.884 and PetrimonasSp_IBARAKI.CDS.884_mRNA

17. dUTP nucleotidohydrolase, EC 3.6.1.23, 3.6.1.19
   H2O + dUTP => PPi + 2 H+ + dUMP  (cytosol)
   Genes: PetrimonasSp_IBARAKI.CDS.1529_mRNA and PetrimonasSp_IBARAKI.CDS.1529

18. 2'-Deoxyuridine 5'-monophosphate phosphohydrolase, EC 3.1.3.5
   H2O + dUMP => Phosphate + Deoxyuridine  (cytosol)
   Genes: (PetrimonasSp_IBARAKI.CDS.1948 and PetrimonasSp_IBARAKI.CDS.1948_mRNA) or (PetrimonasSp_IBARAKI.CDS.2305_mRNA and PetrimonasSp_IBARAKI.CDS.2305)

19. deoxyuridine:orthophosphate 2-deoxy-D-ribosyltransferase, EC 2.4.2.1, 2.4.2.3, 2.4.2.23, 2.4.2.4
   Phosphate + Deoxyuridine <=> Uracil + deoxyribose-1-phosphate  (cytosol)
   Genes: PetrimonasSp_IBARAKI.CDS.1995 and PetrimonasSp_IBARAKI.CDS.1995_mRNA

20. UMP:diphosphate phospho-alpha-D-ribosyltransferase, EC 2.4.2.9
   Uracil + PRPP => PPi + H+ + UMP  (cytosol)
   Genes: PetrimonasSp_IBARAKI.CDS.842_mRNA and PetrimonasSp_IBARAKI.CDS.842

21. 5,10-methylenetetrahydrofolate,NADPH:dUMP C-methyltransferase, EC 2.1.1.148
   5-10-Methylenetetrahydrofolate + dUMP + FADH2 => FAD + H+ + Tetrahydrofolate + dTMP  (cytosol)

22. Thymidylate 5'-phosphohydrolase, EC 3.1.3.5, 3.1.3.35
   H2O + dTMP => Phosphate + Thymidine  (cytosol)
   Genes: (PetrimonasSp_IBARAKI.CDS.1948 and PetrimonasSp_IBARAKI.CDS.1948_mRNA) or (PetrimonasSp_IBARAKI.CDS.2305_mRNA and PetrimonasSp_IBARAKI.CDS.2305)

23. ATP:dTMP phosphotransferase, EC 2.7.4.12, 2.7.4.9, 2.7.4.13
   ATP + H+ + dTMP => ADP + dTDP  (cytosol)

24. ATP:dTDP phosphotransferase, EC 2.7.4.6
   ATP + dTDP <=> ADP + TTP  (cytosol)
   Genes: PetrimonasSp_IBARAKI.CDS.1438 and PetrimonasSp_IBARAKI.CDS.1438_mRNA and PetrimonasSp_IBARAKI.CDS.884 and PetrimonasSp_IBARAKI.CDS.884_mRNA

25. dTTP:cytidine 5'-phosphotransferase, EC 2.7.1.48
   TTP + Cytidine => CMP + H+ + dTDP  (cytosol)
   Genes: (PetrimonasSp_IBARAKI.CDS.1765 and PetrimonasSp_IBARAKI.CDS.1765_mRNA) or (PetrimonasSp_IBARAKI.CDS.1122_mRNA and PetrimonasSp_IBARAKI.CDS.1122)

26. dGTP:cytidine 5'-phosphotransferase, EC 2.7.1.48
   dGTP + Cytidine <=> CMP + H+ + dGDP  (cytosol)
   Genes: (PetrimonasSp_IBARAKI.CDS.1765 and PetrimonasSp_IBARAKI.CDS.1765_mRNA) or (PetrimonasSp_IBARAKI.CDS.1122_mRNA and PetrimonasSp_IBARAKI.CDS.1122)

27. UTP:uridine 5'-phosphotransferase, EC 2.7.1.48
   UTP + Uridine => UDP + H+ + UMP  (cytosol)
   Genes: (PetrimonasSp_IBARAKI.CDS.1765 and PetrimonasSp_IBARAKI.CDS.1765_mRNA) or (PetrimonasSp_IBARAKI.CDS.1122_mRNA and PetrimonasSp_IBARAKI.CDS.1122)

28. GTP:uridine 5'-phosphotransferase, EC 2.7.1.48
   GTP + Uridine => GDP + H+ + UMP  (cytosol)
   Genes: PetrimonasSp_IBARAKI.CDS.1765 and PetrimonasSp_IBARAKI.CDS.1765_mRNA

29. ATP:uridine 5'-phosphotransferase, EC 2.7.1.48
   ATP + Uridine => ADP + H+ + UMP  (cytosol)
   Genes: PetrimonasSp_IBARAKI.CDS.1765 and PetrimonasSp_IBARAKI.CDS.1765_mRNA

30. dATP:cytidine 5'-phosphotransferase, EC 2.7.1.48
   dATP + Cytidine <=> CMP + H+ + dADP  (cytosol)
   Genes: (PetrimonasSp_IBARAKI.CDS.1765 and PetrimonasSp_IBARAKI.CDS.1765_mRNA) or (PetrimonasSp_IBARAKI.CDS.1122_mRNA and PetrimonasSp_IBARAKI.CDS.1122)

31. CTP diphosphohydrolase (diphosphate-forming), EC 3.6.1.65, 3.6.1.8, 3.6.1.-
   H2O + CTP => PPi + CMP + 2 H+  (cytosol)
   Genes: PetrimonasSp_IBARAKI.CDS.2301

32. ATP:2'-deoxy-5-hydroxymethylcytidine-5'-diphosphate phosphotransferase, EC 2.7.4.6
   ATP + 2'-Deoxy-5-hydroxymethylcytidine-5'-diphosphate => ADP + 2'-Deoxy-5-hydroxymethylcytidine-5'-triphosphate  (cytosol)
   Genes: PetrimonasSp_IBARAKI.CDS.1438 and PetrimonasSp_IBARAKI.CDS.1438_mRNA and PetrimonasSp_IBARAKI.CDS.884 and PetrimonasSp_IBARAKI.CDS.884_mRNA

33. 2'-Deoxycytidine 5'-monophosphate phosphohydrolase, EC 3.1.3.5, 3.1.3.-
   H2O + dCMP => Phosphate + Deoxycytidine  (cytosol)
   Genes: (PetrimonasSp_IBARAKI.CDS.1948 and PetrimonasSp_IBARAKI.CDS.1948_mRNA) or (PetrimonasSp_IBARAKI.CDS.2305_mRNA and PetrimonasSp_IBARAKI.CDS.2305)

34. Deoxycytidine aminohydrolase, EC 3.5.4.14, 3.5.4.5
   H2O + H+ + Deoxycytidine => NH3 + Deoxyuridine  (cytosol)
   Genes: PetrimonasSp_IBARAKI.CDS.374_mRNA and PetrimonasSp_IBARAKI.CDS.374

35. dCMP aminohydrolase, EC 3.5.4.12
   H2O + H+ + dCMP => NH3 + dUMP  (cytosol)
   Genes: PetrimonasSp_IBARAKI.CDS.2037 and PetrimonasSp_IBARAKI.CDS.2037_mRNA

36. Orotidine-5'-phosphate:diphosphate phospho-alpha-D-ribosyl-transferase, EC 2.4.2.10
   PRPP + Orotate => PPi + H+ + Orotidylic acid  (cytosol)
   Genes: PetrimonasSp_IBARAKI.CDS.851 and PetrimonasSp_IBARAKI.CDS.851_mRNA

37. orotidine-5'-phosphate carboxy-lyase (UMP-forming), EC 4.1.1.23
   H+ + Orotidylic acid => CO2 + UMP  (cytosol)
   Genes: PetrimonasSp_IBARAKI.CDS.2258_mRNA and PetrimonasSp_IBARAKI.CDS.2258

38. Cytidine-5'-monophosphate phosphohydrolase, EC 3.1.3.5, 3.1.3.91
   H2O + CMP => Phosphate + Cytidine  (cytosol)
   Genes: (PetrimonasSp_IBARAKI.CDS.1948 and PetrimonasSp_IBARAKI.CDS.1948_mRNA) or (PetrimonasSp_IBARAKI.CDS.2305_mRNA and PetrimonasSp_IBARAKI.CDS.2305)

39. GTP:cytidine 5'-phosphotransferase, EC 2.7.1.-, 2.7.1.48
   GTP + Cytidine => GDP + CMP + H+  (cytosol)
   Genes: PetrimonasSp_IBARAKI.CDS.1765 and PetrimonasSp_IBARAKI.CDS.1765_mRNA

40. ATP:cytidine 5'-phosphotransferase, EC 2.7.1.213, 2.7.1.-, 2.7.1.48
   ATP + Cytidine => ADP + CMP + H+  (cytosol)
   Genes: PetrimonasSp_IBARAKI.CDS.1765 and PetrimonasSp_IBARAKI.CDS.1765_mRNA

41. UTP:cytidine 5'-phosphotransferase, EC 2.7.1.48
   UTP + Cytidine => UDP + CMP + H+  (cytosol)
   Genes: PetrimonasSp_IBARAKI.CDS.1765 and PetrimonasSp_IBARAKI.CDS.1765_mRNA

42. Cytidine aminohydrolase, EC 3.5.4.5
   H2O + H+ + Cytidine => NH3 + Uridine  (cytosol)
   Genes: PetrimonasSp_IBARAKI.CDS.374_mRNA and PetrimonasSp_IBARAKI.CDS.374

43. Carbamoyl-phosphate:L-aspartate carbamoyltransferase, EC 2.1.3.2
   L-Aspartate + Carbamoylphosphate => Phosphate + H+ + N-Carbamoyl-L-aspartate  (cytosol)
   Genes: (PetrimonasSp_IBARAKI.CDS.1153_mRNA and PetrimonasSp_IBARAKI.CDS.1152_mRNA and PetrimonasSp_IBARAKI.CDS.1152 and PetrimonasSp_IBARAKI.CDS.1153) or (PetrimonasSp_IBARAKI.CDS.1154_mRNA and PetrimonasSp_IBARAKI.CDS.1154)

44. (S)-Dihydroorotate amidohydrolase, EC 3.5.2.3
   H+ + N-Carbamoyl-L-aspartate => H2O + S-Dihydroorotate  (cytosol)

45. ATP:UDP phosphotransferase, EC 2.7.4.6
   ATP + UDP <=> ADP + UTP  (cytosol)
   Genes: PetrimonasSp_IBARAKI.CDS.1438 and PetrimonasSp_IBARAKI.CDS.1438_mRNA and PetrimonasSp_IBARAKI.CDS.884 and PetrimonasSp_IBARAKI.CDS.884_mRNA

46. Uridine triphosphate pyrophosphohydrolase, EC 3.6.1.8, 3.6.1.19
   H2O + UTP => PPi + 2 H+ + UMP  (cytosol)
   Genes: PetrimonasSp_IBARAKI.CDS.2301

47. 2'-Deoxyuridine 5'-triphosphate:oxydized-thioredoxin 2'-oxidoreductase, EC 1.17.4.2
   UTP + trdrd => H2O + dUTP + trdox  (cytosol)
   Genes: PetrimonasSp_IBARAKI.CDS.1425 and PetrimonasSp_IBARAKI.CDS.1425_mRNA

Subsystem: Pyrimidine metabolism